One subsystem of GCA_036503815.1 (dienerlab/2026_strain_course), a genome-scale metabolic model of an organism or community that the file does not name: 8 reactions and 3 genes.

reaction | equation | compartment | EC | gene rule | PMID
ATP:cobinamide Cobeta-adenosyltransferase | ATP + Cobinamide ⇌ Triphosphate + Adenosyl cobinamide | cytosol | 2.5.1.17 | AP027764_1_2575 or AP027764_1_3105 | -
ATP:cob(I)yrinic acid-a,c-diamide Cobeta-adenosyltransferase | ATP + Cob(I)yrinate diamide ⇌ Triphosphate + Adenosyl cobyrinate diamide | cytosol | 2.5.1.17 | AP027764_1_2575 or AP027764_1_3105 | -
ATP:cob(I)alamin Co-beta-adenosyltransferase | ATP + Cbl ⇌ Triphosphate + Calomide | cytosol | 2.5.1.17 | AP027764_1_2575 or AP027764_1_3105 | -
Adenosyl cobinamide kinase | ATP + Adenosyl cobinamide → H+ + ADP + Adenosyl cobinamide phosphate | cytosol | 2.7.1.156 | AP027764_1_1792 | -
Adenosyl cobinamide phosphate guanyltransferase | GTP + Adenosyl cobinamide phosphate ⇌ PPi + Adenosylcobinamide-GDP | cytosol | 2.7.7.62 | AP027764_1_1792 | -
rxn04413 | GTP + Adenosyl cobinamide → H+ + GDP + Adenosyl cobinamide phosphate | cytosol | 2.7.1.156 | AP027764_1_1792 | -
cob(I)alamin adenosyltransferase | H2O + ATP + Cbl → PPi + Phosphate + H+ + Calomide | cytosol | 2.5.1.17 | AP027764_1_2575 or AP027764_1_3105 | -
cob(II)yrinic acid-a,c-diamide:FMN oxidoreductase | FMNH2 + 2 Cob(II)yrinate diamide ⇌ 3 H+ + FMN + 2 Cob(I)yrinate diamide | cytosol | 2.5.1.17 | AP027764_1_2575 or AP027764_1_3105 | -

Genes: AP027764_1_2575, AP027764_1_3105, AP027764_1_1792

Subsystem: adenosylcobinamide-GDP salvage from cobinamide I